# Metabolic pathways - Enterobacter quasiroggenkampii (part 7 of 10)
KEGG pathway equ01100
Organism: Enterobacter quasiroggenkampii (Prokaryotes > Bacteria > Enterobacteria > Enterobacter)
Genes are placed on KEGG's reference pathway by orthology. The organism may not use every step.

Further reactions
- Retinol <=> Retinal. Retinol + NAD+ <=> Retinal + NADH + H+ (R02124, EC 1.1.1.1). Catalysed by S-(hydroxymethyl)glutathione dehydrogenase / alcohol dehydrogenase: OM418_10630; alcohol dehydrogenase, propanol-preferring: adhP (OM418_11505).
- CoA <=> Acyl-carrier protein. CoA + Apo-[acyl-carrier protein] <=> Adenosine 3',5'-bisphosphate + Acyl-carrier protein (R01625, EC 2.7.8.7, 2.7.8.-). Catalysed by holo-[acyl-carrier protein] synthase: acpS (OM418_16565); enterobactin synthetase component D / holo-[acyl-carrier protein] synthase: entD (OM418_05575); 4'-phosphopantetheinyl transferase: acpT (OM418_20860).
- Acyl-carrier protein <=> Pantetheine 4'-phosphate. Acyl-carrier protein + H2O <=> Pantetheine 4'-phosphate + Apo-[acyl-carrier protein] (R01623, EC 3.1.4.14). Catalysed by acyl carrier protein phosphodiesterase: acpH (OM418_04630).
- Pantetheine 4'-phosphate <=> Dephospho-CoA. Dephospho-CoA + H2O <=> Pantetheine 4'-phosphate + AMP (R03036, EC 3.6.1.9). Catalysed by nucleoside triphosphate diphosphatase: mazG (OM418_17575).
- Acetoacetyl-CoA <=> Acetoacetate. Succinyl-CoA + Acetoacetate <=> Succinate + Acetoacetyl-CoA (R00410, EC 2.8.3.5). Catalysed by 3-oxoacid CoA-transferase subunit A: OM418_08925; 3-oxoacid CoA-transferase subunit B: OM418_08920.
- Acetoacetyl-CoA <=> (S)-3-Hydroxybutanoyl-CoA. (S)-3-Hydroxybutanoyl-CoA + NADP+ <=> Acetoacetyl-CoA + NADPH + H+ (R01976, EC 1.1.1.157). Catalysed by 3-hydroxybutyryl-CoA dehydrogenase: paaC.
- (S)-3-Hydroxybutanoyl-CoA <=> (R)-3-Hydroxybutanoyl-CoA (R03276, EC 5.1.2.3). Catalysed by 3-hydroxyacyl-CoA dehydrogenase / enoyl-CoA hydratase / 3-hydroxybutyryl-CoA epimerase: fadJ; 3-hydroxyacyl-CoA dehydrogenase / enoyl-CoA hydratase / 3-hydroxybutyryl-CoA epimerase / enoyl-CoA isomerase: fadB.
- 3-Oxopropanoate <=> beta-Alanine. beta-Alanine + 2-Oxoglutarate <=> 3-Oxopropanoate + L-Glutamate (R00908, EC 2.6.1.19). Catalysed by 4-aminobutyrate aminotransferase: OM418_01340, puuE.
- Propanoyl-CoA <=> Propanoyl phosphate. Propanoyl-CoA + Orthophosphate <=> Propanoyl phosphate + CoA (R00921, EC 2.3.1.8). Catalysed by phosphate acetyltransferase: pta.
- Propanoyl-CoA <=> 2-Methylacetoacetyl-CoA. Propanoyl-CoA + Acetyl-CoA <=> CoA + 2-Methylacetoacetyl-CoA (R00927, EC 2.3.1.16). Catalysed by acetyl-CoA acyltransferase: fadI, fadA.
- 2,5-Dichloro-4-oxohex-2-enedioate <=> 2,5-Dichloro-carboxymethylenebut-2-en-4-olide. 2,5-Dichloro-carboxymethylenebut-2-en-4-olide + H2O <=> 2,5-Dichloro-4-oxohex-2-enedioate (R06835, EC 3.1.1.45). Catalysed by carboxymethylenebutenolidase: OM418_21260.
- Fumarate <=> L-Aspartate. L-Aspartate <=> Fumarate + Ammonia (R00490, EC 4.3.1.1). Catalysed by aspartate ammonia-lyase: aspA (OM418_01845).
- L-Glutamate <=> L-Glutamine. L-Glutamine + H2O <=> L-Glutamate + Ammonia (R00256, EC 3.5.1.2, 6.3.5.5). Catalysed by glutaminase: glsB (OM418_10970); carbamoyl-phosphate synthase large subunit: carB; carbamoyl-phosphate synthase small subunit: carA.
- 2-Oxoglutaramate <=> 2-Oxoglutarate. 2-Oxoglutaramate + H2O <=> 2-Oxoglutarate + Ammonia (R00269, EC 3.5.1.3). Catalysed by omega-amidase: OM418_04225.
- L-Glutamate <=> D-Glutamate (R00260, EC 5.1.1.3). Catalysed by glutamate racemase: murI (OM418_21600).
- 2-Oxoglutarate <=> L-Glutamate. 2 L-Glutamate + NADP+ <=> L-Glutamine + 2-Oxoglutarate + NADPH + H+ (R00114, EC 1.4.1.13). Catalysed by glutamate synthase (NADPH) large chain: gltB; glutamate synthase (NADPH) small chain: gltD.
- L-Glutamate <=> (S)-1-Pyrroline-5-carboxylate. (S)-1-Pyrroline-5-carboxylate + NAD+ + 2 H2O <=> L-Glutamate + NADH + H+ (R00707, EC 1.2.1.88). Catalysed by RHH-type transcriptional regulator, proline utilization regulon repressor / proline dehydrogenase / delta 1-pyrroline-5-carboxylate dehydrogenase: putA.
- 2-Hydroxy-3-oxopropanoate <=> 2-Dehydro-3-deoxy-D-glucarate. 2-Hydroxy-3-oxopropanoate + Pyruvate <=> 2-Dehydro-3-deoxy-D-glucarate (R03277, EC 4.1.2.20). Catalysed by 2-dehydro-3-deoxyglucarate aldolase: garL (OM418_19420).
- Glyoxylate <=> Glycolate. Glycolate + NADP+ <=> Glyoxylate + NADPH + H+ (R00465, EC 1.1.1.79). Catalysed by glyoxylate/hydroxypyruvate/2-ketogluconate reductase: ghrB; glyoxylate/hydroxypyruvate reductase: ghrA.
- (4R)-4-Hydroxy-2-oxoglutarate <=> L-erythro-4-Hydroxyglutamate. L-erythro-4-Hydroxyglutamate + 2-Oxoglutarate <=> (4R)-4-Hydroxy-2-oxoglutarate + L-Glutamate (R05052, EC 2.6.1.1). Catalysed by aspartate aminotransferase: aspC.
- L-erythro-4-Hydroxyglutamate <=> L-1-Pyrroline-3-hydroxy-5-carboxylate. L-1-Pyrroline-3-hydroxy-5-carboxylate + NAD+ + 2 H2O <=> L-erythro-4-Hydroxyglutamate + NADH + H+ (R04444, EC 1.2.1.88). Catalysed by RHH-type transcriptional regulator, proline utilization regulon repressor / proline dehydrogenase / delta 1-pyrroline-5-carboxylate dehydrogenase: putA.
- L-erythro-4-Hydroxyglutamate <=> L-1-Pyrroline-3-hydroxy-5-carboxylate. L-1-Pyrroline-3-hydroxy-5-carboxylate + NADP+ + 2 H2O <=> L-erythro-4-Hydroxyglutamate + NADPH + H+ (R04445, EC 1.2.1.88). Catalysed by RHH-type transcriptional regulator, proline utilization regulon repressor / proline dehydrogenase / delta 1-pyrroline-5-carboxylate dehydrogenase: putA.
- L-erythro-4-Hydroxyglutamate <=> L-4-Hydroxyglutamate semialdehyde. L-erythro-4-Hydroxyglutamate + NADH + H+ <=> L-4-Hydroxyglutamate semialdehyde + NAD+ + H2O (R05051, EC 1.2.1.88). Catalysed by RHH-type transcriptional regulator, proline utilization regulon repressor / proline dehydrogenase / delta 1-pyrroline-5-carboxylate dehydrogenase: putA.
- Pyridoxine <=> Pyridoxine phosphate. ATP + Pyridoxine <=> ADP + Pyridoxine phosphate (R01909, EC 2.7.1.35). Catalysed by pyridoxine kinase: pdxY (OM418_09410), pdxK (OM418_15955).
- Pyridoxine <=> Pyridoxine phosphate. Pyridoxine + Orthophosphate <=> Pyridoxine phosphate + H2O (R01911, EC 3.1.3.74). Catalysed by sugar-phosphatase / pyridoxal phosphatase: yigL (OM418_21285).
- Glycine <=> L-2-Amino-3-oxobutanoic acid. Acetyl-CoA + Glycine <=> CoA + L-2-Amino-3-oxobutanoic acid (R00371, EC 2.3.1.29). Catalysed by glycine C-acetyltransferase: kbl (OM418_00540).
- Glycine <=> L-Threonine. L-Threonine <=> Glycine + Acetaldehyde (R00751, EC 4.1.2.48). Catalysed by threonine aldolase: ltaE (OM418_07085).
- L-Threonine <=> L-2-Amino-3-oxobutanoic acid. L-Threonine + NAD+ <=> L-2-Amino-3-oxobutanoic acid + NADH + H+ (R01465, EC 1.1.1.103). Catalysed by threonine 3-dehydrogenase: tdh (OM418_00545).
- Ammonia <=> Hydroxylamine. Ammonia + NAD+ + H2O <=> Hydroxylamine + NADH + H+ (R00143, EC 1.7.99.1). Catalysed by hydroxylamine reductase: hcp (OM418_07105).
- Ammonia <=> Carbamoyl phosphate. ATP + Ammonia + HCO3- <=> ADP + Carbamoyl phosphate + H2O (R00150, EC 2.7.2.2). Catalysed by carbamate kinase: arcC (OM418_02480), OM418_17000.
- Carbamoyl phosphate + Oxamate <=> Oxalureate. Carbamoyl phosphate + Oxamate <=> Orthophosphate + Oxalureate (R02937, EC 2.1.3.5). Catalysed by oxamate carbamoyltransferase: OM418_07720.
- Pyruvate <=> (S)-Lactate. (S)-Lactate + 2 Ferricytochrome c <=> Pyruvate + 2 Ferrocytochrome c + 2 H+ (R00196, EC 1.1.2.3). Catalysed by L-lactate dehydrogenase (cytochrome): lldD (OM418_00620).
- Acetate <=> Acetyl adenylate. ATP + Acetate <=> Diphosphate + Acetyl adenylate (R00316, EC 6.2.1.1). Catalysed by acetyl-CoA synthetase: acs.
- Acetyl adenylate <=> Acetyl-CoA. Acetyl adenylate + CoA <=> AMP + Acetyl-CoA (R00236, EC 6.2.1.1). Catalysed by acetyl-CoA synthetase: acs.
- Acetaldehyde <=> Acetate. Acetaldehyde + NAD+ + H2O <=> Acetate + NADH + H+ (R00710, EC 1.2.1.3). Catalysed by aldehyde dehydrogenase (NAD+): OM418_02710.
- Acetaldehyde <=> Acetate. Acetaldehyde + NADP+ + H2O <=> Acetate + NADPH + H+ (R00711, EC 1.2.1.-). Catalysed by aldehyde dehydrogenase: aldB (OM418_00680).
- Methylphosphonate <=> alpha-D-Ribose 1-methylphosphonate 5-triphosphate. ATP + Methylphosphonate <=> alpha-D-Ribose 1-methylphosphonate 5-triphosphate + Adenine (R10185, EC 2.7.8.37). Catalysed by alpha-D-ribose 1-methylphosphonate 5-triphosphate synthase subunit PhnL: phnL (OM418_01715); alpha-D-ribose 1-methylphosphonate 5-triphosphate synthase subunit PhnI: OM418_01730; alpha-D-ribose 1-methylphosphonate 5-triphosphate synthase subunit PhnH: phnH (OM418_01735); alpha-D-ribose 1-methylphosphonate 5-triphosphate synthase subunit PhnG: phnG (OM418_01740).
- alpha-D-Ribose 1-methylphosphonate 5-triphosphate <=> alpha-D-Ribose 1-methylphosphonate 5-phosphate. alpha-D-Ribose 1-methylphosphonate 5-triphosphate + H2O <=> alpha-D-Ribose 1-methylphosphonate 5-phosphate + Diphosphate (R10186, EC 3.6.1.63). Catalysed by alpha-D-ribose 1-methylphosphonate 5-triphosphate diphosphatase: phnM (OM418_01710).
- alpha-D-Ribose 1-methylphosphonate 5-phosphate <=> alpha-D-Ribose 1,2-cyclic phosphate 5-phosphate. alpha-D-Ribose 1-methylphosphonate 5-phosphate + S-Adenosyl-L-methionine + Reduced acceptor <=> alpha-D-Ribose 1,2-cyclic phosphate 5-phosphate + Methane + L-Methionine + 5'-Deoxyadenosine + Acceptor (R10204, EC 4.7.1.1). Catalysed by alpha-D-ribose 1-methylphosphonate 5-phosphate C-P lyase: phnJ (OM418_01725).
- alpha-D-Ribose 1,2-cyclic phosphate 5-phosphate <=> D-Ribose 1,5-bisphosphate. alpha-D-Ribose 1,2-cyclic phosphate 5-phosphate + H2O <=> D-Ribose 1,5-bisphosphate (R10205, EC 3.1.4.55). Catalysed by phosphoribosyl 1,2-cyclic phosphate phosphodiesterase: phnP (OM418_01695).
- D-Ribose 1,5-bisphosphate <=> 5-Phospho-alpha-D-ribose 1-diphosphate. D-Ribose 1,5-bisphosphate + ATP <=> 5-Phospho-alpha-D-ribose 1-diphosphate + ADP (R06836, EC 2.7.4.23). Catalysed by ribose 1,5-bisphosphokinase: phnN (OM418_01705).
- Acetyl phosphate <=> Acetate. Acetyl phosphate + H2O <=> Acetate + Orthophosphate (R00317, EC 3.6.1.7). Catalysed by acylphosphatase: yccX (OM418_07540).
- Pyruvate <=> Acetyl-CoA. Acetyl-CoA + Formate <=> CoA + Pyruvate (R00212, EC 2.3.1.54). Catalysed by formate C-acetyltransferase: pflB (OM418_07235), pflB (OM418_19375).
- Pyruvate <=> (R)-Lactate. (R)-Lactate + NAD+ <=> Pyruvate + NADH + H+ (R00704, EC 1.1.1.28). Catalysed by D-lactate dehydrogenase (quinone): dld (OM418_14670); D-lactate dehydrogenase: OM418_10115.
- Pyruvate <=> L-Cysteine. L-Cysteine + H2O <=> Hydrogen sulfide + Pyruvate + Ammonia (R00782, EC 4.4.1.1, 4.4.1.13, 4.4.1.28). Catalysed by cystathionine gamma-lyase: OM418_09180; cysteine-S-conjugate beta-lyase: metC; cysteine-S-conjugate beta-lyase: OM418_09485, OM418_19480; L-cysteine desulfidase: OM418_04855.
- L-Cystine <=> Thiocysteine. L-Cystine + H2O <=> Pyruvate + Ammonia + Thiocysteine (R02408, EC 4.4.1.1, 4.4.1.13). Catalysed by cystathionine gamma-lyase: OM418_09180; cysteine-S-conjugate beta-lyase: metC; cysteine-S-conjugate beta-lyase: OM418_09485, OM418_19480.
- L-Cysteate <=> 3-Sulfopyruvate. L-Cysteate + 2-Oxoglutarate <=> 3-Sulfopyruvate + L-Glutamate (R02433, EC 2.6.1.1). Catalysed by aspartate aminotransferase: aspC.
- D-Alanine <=> D-Alanyl-D-alanine. ATP + 2 D-Alanine <=> ADP + Orthophosphate + D-Alanyl-D-alanine (R01150, EC 6.3.2.4). Catalysed by D-alanine-D-alanine ligase: OM418_03590, ddlA (OM418_04500).
- D-Alanine <=> O-D-Alanyl-poly(ribitol phosphate). ATP + D-Alanine + Poly(ribitol phosphate) <=> AMP + Diphosphate + O-D-Alanyl-poly(ribitol phosphate) (R02718, EC 6.1.1.13). Catalysed by D-alanine--poly(phosphoribitol) ligase subunit 1: OM418_07620; D-alanine--poly(phosphoribitol) ligase subunit 2: OM418_07615.
- Pyruvate <=> Mercaptopyruvate. Mercaptopyruvate + Thioredoxin <=> Hydrogen sulfide + Pyruvate + Thioredoxin disulfide (R03105, EC 2.8.1.2). Catalysed by thiosulfate/3-mercaptopyruvate sulfurtransferase: sseA (OM418_16400).
- L-Cysteine <=> D-Cysteine (R00903, EC 5.1.1.10). Catalysed by amino-acid racemase: OM418_17845.
- D-Cysteine <=> Pyruvate. D-Cysteine + H2O <=> Hydrogen sulfide + Ammonia + Pyruvate (R01874, EC 4.4.1.15). Catalysed by D-cysteine desulfhydrase: dcyD (OM418_13730).
- Pyruvate <=> Acetate. Pyruvate + Ubiquinone + H2O <=> Acetate + Ubiquinol + CO2 (R03145, EC 1.2.5.1). Catalysed by pyruvate dehydrogenase (quinone): poxB (OM418_07090).
- 3-Sulfinylpyruvate <=> 3-Sulfino-L-alanine. 3-Sulfino-L-alanine + 2-Oxoglutarate <=> 3-Sulfinylpyruvate + L-Glutamate (R02619, EC 2.6.1.1). Catalysed by aspartate aminotransferase: aspC.
- L-Cysteine + [Enzyme]-cysteine <=> [Enzyme]-S-sulfanylcysteine. [Enzyme]-cysteine + L-Cysteine <=> [Enzyme]-S-sulfanylcysteine + L-Alanine (R07460, EC 2.8.1.7). Catalysed by cysteine desulfurase: iscS (OM418_16450).
- Pyruvate <=> (R)-Lactate. (R)-Lactate + Quinone <=> Pyruvate + Hydroquinone (R11591, EC 1.1.5.12). Catalysed by D-lactate dehydrogenase (quinone): dld.
- Mercaptopyruvate <=> L-Cysteine. L-Cysteine + 2-Oxoglutarate <=> Mercaptopyruvate + Glutamate (R00896, EC 2.6.1.1). Catalysed by aspartate aminotransferase: aspC.
- Methylglyoxal <=> Hydroxyacetone. Methylglyoxal + NADPH + H+ <=> Hydroxyacetone + NADP+ (R02528, EC 1.1.1.-). Catalysed by NADP-dependent alcohol dehydrogenase: yqhD (OM418_18710).
- Phosphoenolpyruvate <=> Pyruvate. Nucleoside triphosphate + Pyruvate <=> NDP + Phosphoenolpyruvate (R02320, EC 2.7.1.40). Catalysed by pyruvate kinase: pykF, pyk.
- Oxaloacetate <=> L-Aspartate. L-Aspartate + H2O + Oxygen <=> Oxaloacetate + Ammonia + Hydrogen peroxide (R00357, EC 1.4.3.16). Catalysed by L-aspartate oxidase: nadB.
- 2-Oxoglutarate <=> Succinyl-CoA. 2-Oxoglutarate + CoA + NAD+ <=> Succinyl-CoA + CO2 + NADH + H+ (R08549, EC 1.2.1.105). Catalysed by 2-oxoglutarate dehydrogenase E1 component: sucA; dihydrolipoyl dehydrogenase: lpdA; 2-oxoglutarate dehydrogenase E2 component (dihydrolipoamide succinyltransferase): odhB.
- D-Glutamate <=> D-Glutamine. D-Glutamine + H2O <=> D-Glutamate + Ammonia (R01579, EC 3.5.1.2). Catalysed by glutaminase: glsB.
- L-Glutamine <=> D-Glutamine (R00579, EC 5.1.1.10). Catalysed by amino-acid racemase: OM418_17845.
- Long-chain acyl-[acyl-carrier protein] <=> 5'-Methylthioadenosine. Acyl-[acyl-carrier protein] + S-Adenosyl-L-methionine <=> Acyl-carrier protein + 5'-Methylthioadenosine + N-Acyl-L-homoserine lactone (R08940, EC 2.3.1.184). Catalysed by acyl homoserine lactone synthase: OM418_11050.
- Succinate semialdehyde <=> 2,4-Dihydroxyhept-2-enedioate. Succinate semialdehyde + Pyruvate <=> 2,4-Dihydroxyhept-2-enedioate (R01647, EC 4.1.2.52). Catalysed by 4-hydroxy-2-oxoheptanedioate aldolase: hpaI (OM418_02855).
- 2-Methylprop-2-enoyl-CoA <=> (S)-3-Hydroxyisobutyryl-CoA. 2-Methylprop-2-enoyl-CoA + H2O <=> (S)-3-Hydroxyisobutyryl-CoA (R04224, EC 4.2.1.17). Catalysed by enoyl-CoA hydratase: OM418_10190; 3-hydroxyacyl-CoA dehydrogenase / enoyl-CoA hydratase / 3-hydroxybutyryl-CoA epimerase: fadJ; 3-hydroxyacyl-CoA dehydrogenase / enoyl-CoA hydratase / 3-hydroxybutyryl-CoA epimerase / enoyl-CoA isomerase: fadB.
- (S)-Methylmalonate semialdehyde <=> Propanoyl-CoA. (S)-Methylmalonate semialdehyde + CoA + NAD+ <=> Propanoyl-CoA + CO2 + NADH + H+ (R00935, EC 1.2.1.27). Catalysed by malonate-semialdehyde dehydrogenase (acetylating) / methylmalonate-semialdehyde dehydrogenase: OM418_16245.
- (S)-Methylmalonate semialdehyde <=> Methylmalonate. (S)-Methylmalonate semialdehyde + NAD+ + H2O <=> Methylmalonate + NADH + H+ (R03869, EC 1.2.1.3). Catalysed by aldehyde dehydrogenase (NAD+): OM418_02710.
- (9Z,12Z,15Z)-Octadecatrienoic acid <=> Phosphatidylcholine. Phosphatidylcholine + H2O <=> 1-Acyl-sn-glycero-3-phosphocholine + (9Z,12Z,15Z)-Octadecatrienoic acid (R07859, EC 3.1.1.4). Catalysed by phospholipase A1/A2: pldA (OM418_21310).
- (9Z,12Z,15Z)-Octadecatrienoic acid <=> Phosphatidylcholine. Phosphatidylcholine + H2O <=> 2-Acyl-sn-glycero-3-phosphocholine + (9Z,12Z,15Z)-Octadecatrienoic acid (R07860, EC 3.1.1.32). Catalysed by phospholipase A1/A2: pldA.
- D-Phenylalanine <=> Phenylpyruvate. D-Phenylalanine + H2O + Quinone <=> Phenylpyruvate + Ammonia + Hydroquinone (R01374, EC 1.4.5.1). Catalysed by D-amino-acid dehydrogenase: OM418_13045.
- Phenylacetic acid <=> Phenylacetaldehyde. Phenylacetaldehyde + NAD+ + H2O <=> Phenylacetic acid + NADH + H+ (R02536, EC 1.2.1.39). Catalysed by phenylacetaldehyde dehydrogenase: OM418_10145.
- L-Phenylalanine <=> N-Acetyl-L-phenylalanine. Acetyl-CoA + L-Phenylalanine <=> CoA + N-Acetyl-L-phenylalanine (R00693, EC 2.3.1.53). Catalysed by L-phenylalanine/L-methionine N-acetyltransferase: yhhY (OM418_01415).
- L-Phenylalanine <=> 2-Phenylacetamide. L-Phenylalanine + Oxygen <=> 2-Phenylacetamide + CO2 (R00698, EC 1.11.1.21). Catalysed by catalase-peroxidase: katG (OM418_21675).
- 4-Hydroxyphenylacetaldehyde <=> 4-Hydroxyphenylacetate. 4-Hydroxyphenylacetaldehyde + NAD+ + H2O <=> 4-Hydroxyphenylacetate + NADH + H+ (R02695, EC 1.2.1.39). Catalysed by phenylacetaldehyde dehydrogenase: OM418_10145.
- 4-Hydroxyphenylacetate <=> 3,4-Dihydroxyphenylacetate. 4-Hydroxyphenylacetate + Oxygen + NADH + H+ <=> 3,4-Dihydroxyphenylacetate + NAD+ + H2O (R02698, EC 1.14.14.9). Catalysed by 4-hydroxyphenylacetate 3-monooxygenase: hpaB (OM418_02840); flavin reductase (NADH): OM418_02835.
- Mandelonitrile <=> Prunasin. Prunasin + H2O <=> Mandelonitrile + D-Glucose (R02558, EC 3.2.1.21). Catalysed by beta-glucosidase: bglX (OM418_14665).
- Prunasin <=> Amygdalin. Prunasin + D-Glucose <=> Amygdalin + H2O (R02985, EC 3.2.1.21). Catalysed by beta-glucosidase: bglX.
- Quercetin <=> Isoquercitrin. Isoquercitrin + H2O <=> Quercetin + beta-D-Glucose (R13065, EC 3.2.1.21). Catalysed by beta-glucosidase: bglX.
- 4-Coumaryl alcohol <=> p-Hydroxyphenyl lignin (R04007, EC 1.11.1.21). Catalysed by catalase-peroxidase: katG.
- Coniferyl alcohol <=> Guaiacyl lignin (R02596, EC 1.11.1.21). Catalysed by catalase-peroxidase: katG.
- Sinapyl alcohol <=> Syringyl lignin (R03919, EC 1.11.1.21). Catalysed by catalase-peroxidase: katG.
- Itaconate <=> Itaconyl-CoA. ATP + Itaconate + CoA <=> ADP + Orthophosphate + Itaconyl-CoA (R02404, EC 6.2.1.5). Catalysed by succinyl-CoA synthetase alpha subunit: sucD; succinyl-CoA synthetase beta subunit: sucC.
- Glycerone phosphate <=> Methylglyoxal. Glycerone phosphate <=> Methylglyoxal + Orthophosphate (R01016, EC 4.2.3.3). Catalysed by methylglyoxal synthase: mgsA (OM418_07495).
- 2-Deoxy-5-keto-D-gluconic acid 6-phosphate <=> 2-Deoxy-5-keto-D-gluconic acid. 2-Deoxy-5-keto-D-gluconic acid + ATP <=> 2-Deoxy-5-keto-D-gluconic acid 6-phosphate + ADP (R05661, EC 2.7.1.92). Catalysed by 5-dehydro-2-deoxygluconokinase: iolC (OM418_16210).
- D-Ribulose 5-phosphate <=> D-Ribulose. ATP + D-Ribulose <=> ADP + D-Ribulose 5-phosphate (R01526, EC 2.7.1.16). Catalysed by L-ribulokinase: araB (OM418_03450).
- GTP <=> GMP. GTP + H2O <=> GMP + Diphosphate (R00426, EC 3.6.1.9). Catalysed by nucleoside triphosphate diphosphatase: mazG.
- GTP <=> Guanosine 3'-diphosphate 5'-triphosphate. ATP + GTP <=> AMP + Guanosine 3'-diphosphate 5'-triphosphate (R00429, EC 2.7.6.5). Catalysed by GTP pyrophosphokinase: relA (OM418_17580); GTP diphosphokinase / guanosine-3',5'-bis(diphosphate) 3'-diphosphatase: spoT (OM418_00410).
- Guanosine 3'-diphosphate 5'-triphosphate <=> Guanosine 3',5'-bis(diphosphate). Guanosine 3'-diphosphate 5'-triphosphate + H2O <=> Guanosine 3',5'-bis(diphosphate) + Orthophosphate (R03409, EC 3.6.1.11, 3.6.1.40). Catalysed by exopolyphosphatase / guanosine-5'-triphosphate,3'-diphosphate pyrophosphatase: ppx (OM418_16165), gppA (OM418_21490).
- Guanosine 3',5'-bis(diphosphate) <=> GDP. Guanosine 3',5'-bis(diphosphate) + H2O <=> GDP + Diphosphate (R00336, EC 3.1.7.2). Catalysed by GTP diphosphokinase / guanosine-3',5'-bis(diphosphate) 3'-diphosphatase: spoT.
- GDP <=> GTP. GTP + Pyruvate <=> GDP + Phosphoenolpyruvate (R00430, EC 2.7.1.40). Catalysed by pyruvate kinase: pykF, pyk.
- GTP <=> 3',5'-Cyclic GMP. GTP <=> 3',5'-Cyclic GMP + Diphosphate (R00434, EC 4.6.1.1). Catalysed by adenylate cyclase, class 1: cyaA (OM418_21370).
- GMP <=> Guanosine. ATP + Guanosine <=> ADP + GMP (R01228, EC 2.7.1.73). Catalysed by inosine kinase: OM418_05060.
- Guanine <=> GMP. GMP + Diphosphate <=> Guanine + 5-Phospho-alpha-D-ribose 1-diphosphate (R01229, EC 2.4.2.22, 2.4.2.8). Catalysed by hypoxanthine phosphoribosyltransferase: hpt (OM418_03775); xanthine phosphoribosyltransferase: gpt (OM418_04295).
- Xanthine <=> Xanthosine 5'-phosphate. Xanthosine 5'-phosphate + Diphosphate <=> Xanthine + 5-Phospho-alpha-D-ribose 1-diphosphate (R02142, EC 2.4.2.22, 2.4.2.8). Catalysed by hypoxanthine phosphoribosyltransferase: hpt; xanthine phosphoribosyltransferase: gpt.
- Xanthosine 5'-phosphate <=> Xanthosine. Xanthosine 5'-phosphate + H2O <=> Xanthosine + Orthophosphate (R02719, EC 3.1.3.5). Catalysed by 5'-nucleotidase: nagD; 5'/3'-nucleotidase: surE; 5'-nucleotidase / UDP-sugar diphosphatase: ushA.
- Xanthosine <=> Xanthine. Xanthosine + Orthophosphate <=> Xanthine + alpha-D-Ribose 1-phosphate (R02297, EC 2.4.2.1). Catalysed by purine-nucleoside phosphorylase: xapA; purine-nucleoside phosphorylase: deoD; purine/pyrimidine-nucleoside phosphorylase: ppnP.
- dGTP <=> dGMP. dGTP + H2O <=> dGMP + Diphosphate (R01855, EC 3.6.1.-). Catalysed by XTP/dITP diphosphohydrolase: OM418_18445.
- dGTP <=> Deoxyguanosine. dGTP + H2O <=> Deoxyguanosine + Triphosphate (R01856, EC 3.1.5.1). Catalysed by dGTPase: dgt (OM418_03910).
- Deoxyguanosine <=> dGMP. dGMP + H2O <=> Deoxyguanosine + Orthophosphate (R01968, EC 3.1.3.5, 3.1.3.89). Catalysed by 5'-nucleotidase: nagD; 5'/3'-nucleotidase: surE; 5'-deoxynucleotidase: yfbR (OM418_15350); 5'-nucleotidase / UDP-sugar diphosphatase: ushA.
- Deoxyguanosine <=> Guanine. Deoxyguanosine + Orthophosphate <=> Guanine + 2-Deoxy-D-ribose 1-phosphate (R01969, EC 2.4.2.1). Catalysed by purine-nucleoside phosphorylase: xapA; purine-nucleoside phosphorylase: deoD.
- GTP <=> dGTP. GTP + Formate <=> dGTP + CO2 + H2O (R11633, EC 1.1.98.6). Catalysed by ribonucleoside-triphosphate reductase (formate): nrdD (OM418_02410).
- Dihydrofolate <=> Folate. Dihydrofolate + NAD+ <=> Folate + NADH + H+ (R02235, EC 1.5.1.3). Catalysed by dihydrofolate reductase: folA.
- Folate <=> Tetrahydrofolate. Tetrahydrofolate + 2 NAD+ <=> Folate + 2 NADH + 2 H+ (R00937, EC 1.5.1.3). Catalysed by dihydrofolate reductase: folA.
- Tetrahydrofolate <=> 10-Formyltetrahydrofolate. 10-Formyltetrahydrofolate + H2O <=> Formate + Tetrahydrofolate (R00944, EC 3.5.1.10). Catalysed by formyltetrahydrofolate deformylase: purU (OM418_12565).
- Folinic acid <=> 5,10-Methenyltetrahydrofolate. ATP + Folinic acid + H+ <=> ADP + Orthophosphate + 5,10-Methenyltetrahydrofolate (R02301, EC 6.3.3.2). Catalysed by 5-formyltetrahydrofolate cyclo-ligase: OM418_18270.
- Tetrahydrofolate <=> 10-Formyltetrahydrofolate. L-Methionyl-tRNA + 10-Formyltetrahydrofolate <=> Tetrahydrofolate + N-Formylmethionyl-tRNA (R03940, EC 2.1.2.9). Catalysed by methionyl-tRNA formyltransferase: fmt (OM418_20220).
- Tetrahydrofolate <=> 5,10-Methenyltetrahydrofolate. 5'-Phosphoribosylglycinamide + 5,10-Methenyltetrahydrofolate + H2O <=> 5'-Phosphoribosyl-N-formylglycinamide + Tetrahydrofolate (R04326, EC 2.1.2.2). Catalysed by phosphoribosylglycinamide formyltransferase 1: purN.
- Folate <=> Tetrahydrofolate. Tetrahydrofolate + 2 NADP+ <=> Folate + 2 NADPH + 2 H+ (R00940, EC 1.5.1.3). Catalysed by dihydrofolate reductase: folA.
- Dihydrofolate <=> Folate. Dihydrofolate + NADP+ <=> Folate + NADPH + H+ (R02236, EC 1.5.1.3). Catalysed by dihydrofolate reductase: folA.
- Thiosulfate <=> Sulfite. Thiosulfate + Cyanide ion <=> Sulfite + Thiocyanate (R01931, EC 2.8.1.1). Catalysed by thiosulfate/3-mercaptopyruvate sulfurtransferase: sseA; thiosulfate sulfurtransferase: glpE (OM418_20785).
- P1,P4-Bis(5'-adenosyl)tetraphosphate <=> ADP. P1,P4-Bis(5'-adenosyl)tetraphosphate + H2O <=> 2 ADP (R00125, EC 3.6.1.41). Catalysed by bis(5'-nucleosyl)-tetraphosphatase (symmetrical): apaH (OM418_03385).
- AMP <=> Adenine. AMP + H2O <=> Adenine + D-Ribose 5-phosphate (R00182, EC 3.2.2.4). Catalysed by AMP nucleosidase: OM418_14110; pyrimidine/purine-5'-nucleotide nucleosidase: ppnN (OM418_17640).
- Adenosine <=> Adenine. Adenosine + Orthophosphate <=> Adenine + alpha-D-Ribose 1-phosphate (R01561, EC 2.4.2.1). Catalysed by purine-nucleoside phosphorylase: xapA; purine-nucleoside phosphorylase: deoD; purine-nucleoside/S-methyl-5'-thioadenosine phosphorylase / adenosine deaminase: yfiH; purine/pyrimidine-nucleoside phosphorylase: ppnP.
- AMP <=> Adenine. AMP + Diphosphate <=> Adenine + 5-Phospho-alpha-D-ribose 1-diphosphate (R00190, EC 2.4.2.7). Catalysed by adenine phosphoribosyltransferase: apt (OM418_05025).
- ATP <=> AMP. ATP + H2O <=> AMP + Diphosphate (R00087, EC 3.6.1.9). Catalysed by nucleoside triphosphate diphosphatase: mazG.
- ATP <=> 3',5'-Cyclic AMP. ATP <=> 3',5'-Cyclic AMP + Diphosphate (R00089, EC 4.6.1.1). Catalysed by adenylate cyclase, class 1: cyaA.
- 3',5'-Cyclic AMP <=> AMP. 3',5'-Cyclic AMP + H2O <=> AMP (R00191, EC 3.1.4.53). Catalysed by 3',5'-cyclic-AMP phosphodiesterase: cpdA (OM418_18810).
- dATP <=> dADP. dATP + Pyruvate <=> dADP + Phosphoenolpyruvate (R01138, EC 2.7.1.40). Catalysed by pyruvate kinase: pykF, pyk.
- dADP <=> dAMP. ATP + dAMP <=> ADP + dADP (R01547, EC 2.7.4.3). Catalysed by adenylate kinase: adk.
- dAMP <=> Deoxyadenosine. dAMP + H2O <=> Deoxyadenosine + Orthophosphate (R02088, EC 3.1.3.5, 3.1.3.89). Catalysed by 5'-nucleotidase: nagD; 5'/3'-nucleotidase: surE; 5'-deoxynucleotidase: yfbR; 5'-nucleotidase / UDP-sugar diphosphatase: ushA.
- Deoxyadenosine <=> Deoxyinosine. Deoxyadenosine + H2O <=> Deoxyinosine + Ammonia (R02556, EC 3.5.4.4). Catalysed by adenosine deaminase: add.
- Deoxyadenosine <=> Adenine. Deoxyadenosine + Orthophosphate <=> Adenine + 2-Deoxy-D-ribose 1-phosphate (R02557, EC 2.4.2.1). Catalysed by purine-nucleoside phosphorylase: xapA; purine-nucleoside phosphorylase: deoD.
- ATP <=> dATP. ATP + Formate <=> dATP + CO2 + H2O (R11634, EC 1.1.98.6). Catalysed by ribonucleoside-triphosphate reductase (formate): nrdD.
- Methanesulfonic acid <=> Sulfite. Methanesulfonic acid + Reduced FMN + Oxygen <=> FMN + Sulfite + H2O + Formaldehyde (R10206, EC 1.14.14.34, 1.14.14.5). Catalysed by FMN reductase: ssuE (OM418_07400); alkanesulfonate monooxygenase: ssuD (OM418_07390).
- Dimethyl sulfide <=> Dimethyl sulfoxide. Dimethyl sulfide + Menaquinone + H2O <=> Dimethyl sulfoxide + Menaquinol (R09501, EC 1.8.5.3). Catalysed by anaerobic dimethyl sulfoxide reductase subunit A: dmsA (OM418_07205); anaerobic dimethyl sulfoxide reductase subunit B: dmsB (OM418_07210); anaerobic dimethyl sulfoxide reductase subunit C: OM418_07215.
- L-Methionine <=> L-Methionine S-oxide. L-Methionine + Thioredoxin disulfide + H2O <=> L-Methionine S-oxide + Thioredoxin (R02025, EC 1.8.4.14). Catalysed by L-methionine (R)-S-oxide reductase: OM418_13250.
- Cob(I)yrinate a,c diamide <=> Adenosyl cobyrinate a,c diamide. Cob(I)yrinate a,c diamide + ATP <=> Adenosyl cobyrinate a,c diamide + Triphosphate (R05220, EC 2.5.1.17). Catalysed by cob(I)alamin adenosyltransferase: cobO.
- 1-(5'-Phosphoribosyl)-5-amino-4-imidazolecarboxamide <=> 5-Amino-4-imidazolecarboxyamide. 1-(5'-Phosphoribosyl)-5-amino-4-imidazolecarboxamide + Diphosphate <=> 5-Amino-4-imidazolecarboxyamide + 5-Phospho-alpha-D-ribose 1-diphosphate (R04378, EC 2.4.2.7). Catalysed by adenine phosphoribosyltransferase: apt.
- IMP <=> Inosine. ATP + Inosine <=> ADP + IMP (R01131, EC 2.7.1.73). Catalysed by inosine kinase: OM418_05060.
- Hypoxanthine <=> Deoxyinosine. Deoxyinosine + Orthophosphate <=> Hypoxanthine + 2-Deoxy-D-ribose 1-phosphate (R02748, EC 2.4.2.1). Catalysed by purine-nucleoside phosphorylase: xapA; purine-nucleoside phosphorylase: deoD.
- IMP <=> Hypoxanthine. IMP + Diphosphate <=> Hypoxanthine + 5-Phospho-alpha-D-ribose 1-diphosphate (R01132, EC 2.4.2.8). Catalysed by hypoxanthine phosphoribosyltransferase: hpt.
